2015_07_28_model (marichards/methanococcus): Unsaturated Fatty Acid Biosynthesis; Biotin Biosynthesis
Organism: an organism or community that the file does not name
10 reactions and 1 gene.

- H + CoA + ATP + fa3 → PPi + AMP + Iso C150 CoA C36H60N7O17P3S1 in the cytosol. FACOAL150(ISO) (EC 6.2.1.3), encoded by mmp0566.
- H + CoA + ATP + fa6 → PPi + AMP + Iso C160 CoA C37H62N7O17P3S1 in the cytosol. FACOAL160(ISO) (EC 6.2.1.3), encoded by mmp0566.
- H + CoA + ATP + fa11 → PPi + AMP + Iso C170 CoA C38H64N7O17P3S1 in the cytosol. FACOAL170(ISO) (EC 6.2.1.3), encoded by mmp0566.
- H + CoA + ATP + Octadecanoate (n-C18:0) → PPi + AMP + Stearyl CoA n C180CoA C39H66N7O17P3S in the cytosol. fatty-acid--CoA ligase (octadecanoate) (EC 6.2.1.3), encoded by mmp0566.
- H + CoA + ATP + fa1 → PPi + AMP + Iso C140 CoA C35H58N7O17P3S1 in the cytosol. FACOAL140(ISO) (EC 6.2.1.3), encoded by mmp0566.
- H + CoA + ATP + fa4 → PPi + AMP + Anteiso C150 CoA C36H60N7O17P3S1 in the cytosol. FACOAL150(anteiso) (EC 6.2.1.3), encoded by mmp0566.
- H + CoA + ATP + fa12 → PPi + AMP + Anteiso C170 CoA C38H64N7O17P3S1 in the cytosol. FACOAL170(anteiso) (EC 6.2.1.3), encoded by mmp0566.
- H + CoA + ATP + Myristic_acid → PPi + AMP + Myristoyl-CoA in the cytosol. fatty-acid--CoA ligase (tetradecanoate) (EC 6.2.1.3), encoded by mmp0566.
- H + CoA + ATP + octadecenoate → PPi + AMP + Octadecenoyl-CoA in the cytosol. fatty-acid--CoA ligase (octadecenoate) (EC 6.2.1.3), encoded by mmp0566.
- H + CoA + ATP + hexadecenoate → PPi + AMP + Hexadecenoyl-CoA in the cytosol. fatty-acid--CoA ligase (hexadecenoate), peroxisomal (EC 6.2.1.3), encoded by mmp0566.